Organism: Rattus norvegicus
Category: Metabolite Pathway / Metabolic
Propagated by homology from SMP00154

Description
Phosphatidylethanolamines (PE) are a class of phospholipids that incorporate a phosphoric acid headgroup into a diacylglycerol backbone. They are the second most abundant phospholipid in eukaryotic cell membranes, and contrary to phosphatidylcholine, it is concentrated with phosphatidylserine in the cell membrane's inner leaflet. In the visualization, all enzymes that are dark green in colour are membrane-localized. The first pathway synthesizes phosphatidylethanolamine from ethanolamine via the Kennedy pathway. First, the cytosol-localized enzyme choline/ethanolamine kinase catalyzes the conversion of choline into phosphocholine. Second, choline-phosphate cytidylyltransferase, localized to the endoplasmic reticulum membrane, catalyzes the conversion of phosphocholine to CDP-choline. Last, choline/ethanolaminephosphotransferase catalyzes phosphatidylcholine biosynthesis from CDP-choline. It requires either magnesium or manganese ions as cofactors. Phosphatidylethanolamine is also synthesized from phosphatidylserine at the mitochondrial inner membrane by phosphatidylserine decarboxylase. Phosphatidylserine, itself, is synthesized using a base-exchange reaction with phosphatidylcholine. This reaction is catalyzed by phosphatidylserine synthase which is located in the endoplasmic reticulum membrane.

Reactions
1. L-Serine + PC(20:2(11Z,14Z)/24:0) => Choline + PS(20:2(11Z,14Z)/24:0); catalysed by Phosphatidylserine synthase 1 (Ptdss1); EC 2.7.8.-
2. Transport: PS(20:2(11Z,14Z)/24:0) [Endoplasmic Reticulum Membrane] => PS(20:2(11Z,14Z)/24:0) [Mitochondrial Inner Membrane]
3. PS(20:2(11Z,14Z)/24:0) => PE(20:2(11Z,14Z)/24:0) + Carbon dioxide; catalysed by Phosphatidylserine decarboxylase proenzyme, mitochondrial (Pisd)
4. Transport: PE(20:2(11Z,14Z)/24:0) [Endoplasmic Reticulum Membrane] => PE(20:2(11Z,14Z)/24:0) [Mitochondrial Inner Membrane]
5. Ethanolamine + Adenosine triphosphate => Adenosine diphosphate + Hydrogen Ion + O-Phosphoethanolamine; catalysed by Choline/ethanolamine kinase (Chka); EC 2.7.1.82
6. Cytidine triphosphate + O-Phosphoethanolamine => CDP-Ethanolamine + Pyrophosphate; catalysed by Ethanolamine-phosphate cytidylyltransferase (Pcyt2); EC 2.7.7.14
7. CDP-Ethanolamine + DG(20:2(11Z,14Z)/24:0/0:0) => Cytidine monophosphate + PE(20:2(11Z,14Z)/24:0); catalysed by Cholinephosphotransferase 1 (Chpt1)

Linked pathways
Phosphatidylcholine Biosynthesis via PC(20:2(11Z,14Z)/24:0)

Proteins
Phosphatidylserine decarboxylase proenzyme, mitochondrial (Pisd, D3ZAW2); Phosphatidylserine synthase 1 (Ptdss1, Q5PQL5); Ethanolamine-phosphate cytidylyltransferase (Pcyt2, O88637); Choline kinase alpha (Chka, Q01134); Cholinephosphotransferase 1 (Chpt1, Q66H21)

Metabolites
Adenosine diphosphate; Adenosine triphosphate; CDP-Ethanolamine; Carbon dioxide; Choline; Cytidine monophosphate; Cytidine triphosphate; DG(20:2(11Z,14Z)/24:0/0:0); Ethanolamine; Hydrogen Ion; L-Serine; O-Phosphoethanolamine; PC(20:2(11Z,14Z)/24:0); PE(20:2(11Z,14Z)/24:0); PS(20:2(11Z,14Z)/24:0); Pyrophosphate

References
PMID 15057822, PMID 15632090, PMID 22673903, PMID 15489334, PMID 6862014, PMID 2618245

Pathway: Phosphatidylethanolamine Biosynthesis PE(20:2(11Z,14Z)/24:0) (SMP0087808, PW088827)